One subsystem of GCF_964250425.1 (pascalaldo/bigg_models_data), a genome-scale metabolic model of an organism or community that the file does not name: 18 reactions and 23 genes.
The model file names no subsystems; reactions are grouped by the subsystem or pathway that their identifiers have in BiGG, VMH, KEGG or MetaCyc, so a group may be only a fragment of its pathway.

1. 3-deoxy-D-arabino-heptulosonate 7-phosphate synthetase, EC 2.5.1.54
   D-Erythrose 4-phosphate + H2O + Phosphoenolpyruvate => 2-Dehydro-3-deoxy-D-arabino-heptonate 7-phosphate + Phosphate  (cytosol)
   Genes: CLOINNGCF_964250425_01300

2. 3-dehydroquinate synthase, EC 4.2.3.4
   2-Dehydro-3-deoxy-D-arabino-heptonate 7-phosphate => 3-Dehydroquinate + Phosphate  (cytosol)
   Genes: CLOINNGCF_964250425_08615

3. 3-dehydroquinate dehydratase, irreversible, EC 4.2.1.10
   3-Dehydroquinate => 3-Dehydroshikimate + H2O  (cytosol)
   Genes: CLOINNGCF_964250425_01345 or CLOINNGCF_964250425_06475 or CLOINNGCF_964250425_18010

4. Shikimate dehydrogenase, EC 1.1.1.25, 1.1.1.282
   3-Dehydroshikimate + H+ + NADPH <=> NADP+ + Shikimate  (cytosol)
   Genes: CLOINNGCF_964250425_01305 or CLOINNGCF_964250425_01320

5. Phenylalanine transaminase, EC 2.6.1.1, 2.6.1.5, 2.6.1.57, 2.6.1.9
   2-Oxoglutarate + L-Phenylalanine <=> L-Glutamate + Phenylpyruvate  (cytosol)
   Genes: CLOINNGCF_964250425_00240 or CLOINNGCF_964250425_02320 or CLOINNGCF_964250425_02330 or CLOINNGCF_964250425_04425

6. Tyrosine transaminase, EC 2.6.1.1, 2.6.1.5, 2.6.1.57, 2.6.1.9
   2-Oxoglutarate + L-Tyrosine <=> 3-(4-Hydroxyphenyl)pyruvate + L-Glutamate  (cytosol)
   Genes: CLOINNGCF_964250425_00240 or CLOINNGCF_964250425_02320 or CLOINNGCF_964250425_02330 or CLOINNGCF_964250425_04425

7. 3-phosphoshikimate 1-carboxyvinyltransferase, EC 2.5.1.19
   Phosphoenolpyruvate + Shikimate 5-phosphate <=> 5-O-(1-Carboxyvinyl)-3-phosphoshikimate + Phosphate  (cytosol)
   Genes: CLOINNGCF_964250425_08600

8. Chorismate synthase, EC 4.2.3.5
   5-O-(1-Carboxyvinyl)-3-phosphoshikimate => Chorismate + Phosphate  (cytosol)
   Genes: CLOINNGCF_964250425_08610

9. Anthranilate synthase, EC 4.1.3.27
   Chorismate + L-Glutamine => Anthranilate + L-Glutamate + H+ + Pyruvate  (cytosol)
   Genes: CLOINNGCF_964250425_10760 or (CLOINNGCF_964250425_10755 and CLOINNGCF_964250425_10760)

10. Anthranilate phosphoribosyltransferase, EC 2.4.2.18
   Anthranilate + 5-Phospho-alpha-D-ribose 1-diphosphate => Diphosphate + N-(5-Phospho-D-ribosyl)anthranilate  (cytosol)
   Genes: CLOINNGCF_964250425_10760 or CLOINNGCF_964250425_10765

11. Phosphoribosylanthranilate isomerase (irreversible), EC 5.3.1.24
   N-(5-Phospho-D-ribosyl)anthranilate => 1-(2-Carboxyphenylamino)-1-deoxy-D-ribulose 5-phosphate  (cytosol)
   Genes: CLOINNGCF_964250425_10775

12. Indole-3-glycerol-phosphate synthase, EC 4.1.1.48
   1-(2-Carboxyphenylamino)-1-deoxy-D-ribulose 5-phosphate + H+ => C'-(3-Indolyl)-glycerol 3-phosphate + CO2 + H2O  (cytosol)
   Genes: CLOINNGCF_964250425_10770

13. Tryptophan synthase (indoleglycerol phosphate), EC 4.2.1.20
   C'-(3-Indolyl)-glycerol 3-phosphate + L-Serine => Glyceraldehyde 3-phosphate + H2O + L-Tryptophan  (cytosol)
   Genes: CLOINNGCF_964250425_10780 or (CLOINNGCF_964250425_10780 and CLOINNGCF_964250425_10785)

14. Tryptophan synthase (indoleglycerol phosphate), EC 4.1.2.8, 4.2.1.20
   C'-(3-Indolyl)-glycerol 3-phosphate => Glyceraldehyde 3-phosphate + Indole  (cytosol)
   Genes: CLOINNGCF_964250425_10780 or CLOINNGCF_964250425_10785

15. Tryptophan synthase (indole), EC 4.2.1.122, 4.2.1.20
   Indole + L-Serine => H2O + L-Tryptophan  (cytosol)
   Genes: CLOINNGCF_964250425_10780

16. Chorismate mutase, EC 5.4.99.5
   Chorismate => Prephenate  (cytosol)
   Genes: CLOINNGCF_964250425_01300 or CLOINNGCF_964250425_08620 or CLOINNGCF_964250425_15635

17. Prephenate dehydrogenase, EC 1.3.1.12
   NAD+ + Prephenate => 3-(4-Hydroxyphenyl)pyruvate + CO2 + NADH  (cytosol)
   Genes: CLOINNGCF_964250425_08595

18. Prephenate dehydratase, EC 4.2.1.51, 4.2.1.91
   H+ + Prephenate => CO2 + H2O + Phenylpyruvate  (cytosol)
   Genes: CLOINNGCF_964250425_08620

Subsystem: Tyrosine, Tryptophan, and Phenylalanine Metabolism